Cardiolipin Biosynthesis CL(14:0/18:2(9Z,11Z)/i-19:0/a-21:0) (SMP0275471)

Organism: Mus musculus
Category: Metabolite Pathway / Metabolic

Description:
Cardiolipin (CL) is an important component of the inner mitochondrial membrane where it constitutes about 20% of the total lipid composition. It is essential for the optimal function of numerous enzymes that are involved in mitochondrial energy metabolism (Wikipedia). Cardiolipin biosynthesis occurs mainly in the mitochondria, but there also exists an alternative synthesis route for CDP-diacylglycerol that takes place in the endoplasmic reticulum. This second route may supplement this pathway. All membrane-localized enzymes are coloured dark green in the image. First, dihydroxyacetone phosphate (or glycerone phosphate) from glycolysis is used by the cytosolic enzyme glycerol-3-phosphate dehydrogenase [NAD(+)] to synthesize sn-glycerol 3-phosphate. Second, the mitochondrial outer membrane enzyme glycerol-3-phosphate acyltransferase esterifies an acyl-group to the sn-1 position of sn-glycerol 3-phosphate to form 1-acyl-sn-glycerol 3-phosphate (lysophosphatidic acid or LPA). Third, the enzyme 1-acyl-sn-glycerol-3-phosphate acyltransferase converts LPA into phosphatidic acid (PA or 1,2-diacyl-sn-glycerol 3-phosphate) by esterifying an acyl-group to the sn-2 position of the glycerol backbone. PA is then transferred to the inner mitochondrial membrane to continue cardiolipin synthesis. Fourth, magnesium-dependent phosphatidate cytidylyltransferase catalyzes the conversion of PA into CDP-diacylglycerol. Fifth, CDP-diacylglycerol--glycerol-3-phosphate 3-phosphatidyltransferase synthesizes phosphatidylglycerophosphate (PGP). Sixth, phosphatidylglycerophosphatase and protein-tyrosine phosphatase dephosphorylates PGP to form phosphatidylglycerol (PG). Last, cardiolipin synthase catalyzes the synthesis of cardiolipin by transferring a phosphatidyl group from a second CDP-diacylglycerol to PG. It requires a divalent metal cation cofactor.

References:
PMID 3027100, PMID 3755721, PMID 3015943, PMID 1721057, PMID 16682971, PMID 16141072